One subsystem of Automatically generated model for Zebrafish-Liver-wt - Zebrafish-Liver-wt (SimonLammmm/ad-pd-retinoid), a genome-scale metabolic model of an organism or community that the file does not name: 11 reactions.
The model file names no subsystems; reactions are grouped by the subsystem or pathway that their identifiers have in BiGG, VMH, KEGG or MetaCyc, so a group may be only a fragment of its pathway.

1. UTP:uridine 5'-phosphotransferase [cytosol], EC 2.7.1.48
   UTP + Uridine → UDP + UMP  (cytoplasm)

2. dATP:cytidine 5'-phosphotransferase [cytosol], EC 2.7.1.48
   DATP + Cytidine → CMP + DADP  (cytoplasm)

3. dATP:uridine 5'-phosphotransferase [cytosol], EC 2.7.1.48
   DATP + Uridine → UMP + DADP  (cytoplasm)

4. dGTP:uridine 5'-phosphotransferase [cytosol], EC 2.7.1.48
   DGTP + Uridine → UMP + DGDP  (cytoplasm)

5. dGTP:cytidine 5'-phosphotransferase [cytosol], EC 2.7.1.48
   DGTP + Cytidine → CMP + DGDP  (cytoplasm)

6. dTTP:cytidine 5'-phosphotransferase [cytosol], EC 2.7.1.48
   DTTP + Cytidine → CMP + DTDP  (cytoplasm)

7. dTTP:uridine 5'-phosphotransferase [cytosol], EC 2.7.1.48
   Uridine + DTTP → UMP + DTDP  (cytoplasm)

8. dCTP:uridine 5'-phosphotransferase [cytosol], EC 2.7.1.48
   Uridine + DCTP → UMP + DCDP  (cytoplasm)

9. dUTP:uridine 5'-phosphotransferase [cytosol], EC 2.7.1.48
   Uridine + DUTP → UMP + DUDP  (cytoplasm)

10. dCTP:cytidine 5'-phosphotransferase [cytosol], EC 2.7.1.48
   DCTP + Cytidine → CMP + DCDP  (cytoplasm)

11. dUTP:cytidine 5'-phosphotransferase [cytosol], EC 2.7.1.48
   DUTP + Cytidine → CMP + DUDP  (cytoplasm)

Subsystem: Pyrimidine synthesis